One subsystem of Path2Models BMID000000140425, a genome-scale metabolic model of Gramella forsetii (strain KT0803): 82 reactions and 91 genes.
The model assigns no subsystems; reactions are grouped by the KEGG pathway of their KEGG reaction, so a group may be only a fragment of its pathway. Arrows are two-way because the pipeline did not curate directions.

reaction | equation | compartment | EC | gene rule | PMID
ATP:pyruvate 2-O-phosphotransferase | pyruvate + ATP <-> H(+) + ADP + phosphoenolpyruvate | intracellular | 2.7.1.40 | GFO_3386 or GFO_0790 or MetaCyc_GI79_3386_MONOMER | -
GTP:pyruvate 2-O-phosphotransferase | H(+) + pyruvate + GTP <-> H(+) + GDP(2-) + phosphoenolpyruvate | intracellular | 2.7.1.40 | GFO_3386 or GFO_0790 | -
2'-Deoxyguanosine 5'-diphosphate:oxidized-thioredoxin 2'-oxidoreductase | thioredoxin + GDP(2-) <-> thioredoxin disulfide + H2O + dGDP | intracellular | 1.17.4.1 | GFO_2142 or GFO_3475 or GFO_3476 | -
ATP:dGMP phosphotransferase | dGDP + ADP <-> ATP + dGMP(2-) | intracellular | 2.7.4.12, 2.7.4.8 | GFO_3432 | -
2'-Deoxyguanosine 5'-monophosphate phosphohydrolase | H2O + dGMP(2-) <-> 2'-deoxyguanosine + phosphate | intracellular | 3.1.3.2, 3.1.3.31, 3.1.3.5, 3.1.3.6, 3.6.1.11 | GFO_0643 or GFO_0644 or GFO_1276 or GFO_1279 or GFO_1282 or GFO_2964 | -
Deoxyguanosine:orthophosphate ribosyltransferase | guanine + 2-deoxy-alpha-D-ribose 1-phosphate(2-) <-> 2'-deoxyguanosine + phosphate | intracellular | 2.4.2.1, 2.4.2.4 | GFO_1416 or GFO_3610 | -
dGTP triphosphohydrolase | H2O + dGTP(3-) <-> H(+) + triphosphate(4-) + 2'-deoxyguanosine | intracellular | 3.1.5.1 | GFO_3472 or MetaCyc_GI79_3472_MONOMER | -
ATP:deoxyguanosine 5'-phosphotransferase | H(+) + dGMP(2-) + ADP <-> ATP + 2'-deoxyguanosine | intracellular | 2.7.1.113, 2.7.1.74 | GFO_0643 or GFO_0644 or GFO_1276 or GFO_1279 or GFO_1282 or GFO_2964 | -
2'-Deoxyguanosine 5'-triphosphate diphosphohydrolase | H2O + dGTP(3-) <-> H(+) + diphosphate(3-) + dGMP(2-) | intracellular | 3.5.4.25, 3.6.1.-, 3.6.1.19, 3.6.1.23, 3.6.1.55, 3.6.1.56 | GFO_0764 or GFO_1100 | -
5-phosphoribosylamine:diphosphate phospho-alpha-D-ribosyltransferase (glutamate-amidating) | H2O + L-glutamine zwitterion + 5-phosphoribosyl diphosphate <-> diphosphate(3-) + 5-phosphonato-D-ribosylaminium(1-) + L-glutamate | intracellular | 2.4.2.14 | GFO_3378 or MetaCyc_GI79_3378_MONOMER | -
Xanthosine-5'-phosphate:L-glutamine amido-ligase (AMP-forming) | H2O + 5'-xanthylate(2-) + ATP + L-glutamine zwitterion <-> 2 H(+) + diphosphate(3-) + GMP(3-) + AMP + L-glutamate | intracellular | 6.3.4.1, 6.3.5.2 | GFO_2228 or MetaCyc_GI79_2228_MONOMER | -
5'-Phosphoribosylformylglycinamide:L-glutamine amido-ligase (ADP-forming) | H2O + ATP + L-glutamine zwitterion + N(2)-formyl-N(1)-(5-phospho-D-ribosyl)glycinamide(2-) <-> H(+) + 2-(Formamido)-N1-(5-prime-phosphoribosyl)acetamidine + ADP + L-glutamate + phosphate | intracellular | 6.3.5.3 | GFO_1050 or MetaCyc_GI79_1050_MONOMER | -
2-(Formamido)-N1-(5-phosphoribosyl)acetamidine cyclo-ligase (ADP-forming) | H(+) + ATP + 2-(Formamido)-N1-(5-prime-phosphoribosyl)acetamidine <-> H(+) + 5-amino-1-(5-phosphonato-D-ribosyl)imidazol-3-ium + ADP + phosphate | intracellular | 6.3.3.1 | GFO_0472 or MetaCyc_GI79_472_MONOMER | -
5-amino-1-(5-phospho-D-ribosyl)imidazole:carbon-dioxide ligase (ADP-forming) | 2 H(+) + 5-carboxylatoamino-1-(5-O-phosphonato-D-ribosyl)imidazole(3-) + ADP + phosphate <-> ATP + 5-amino-1-(5-phosphonato-D-ribosyl)imidazol-3-ium + bicarbonate | intracellular | 6.3.4.18 | GFO_2869 or MetaCyc_GI79_2869_MONOMER | -
1-(5-phospho-D-ribosyl)-5-amino-4-imidazolecarboxylate carboxy-lyase | 2 H(+) + 5-amino-1-(5-phosphonato-D-ribosyl)imidazole-4-carboxylate <-> CO(2) + 5-amino-1-(5-phosphonato-D-ribosyl)imidazol-3-ium | intracellular | 4.1.1.21 | MetaCyc_GI79_2869_MONOMER or MetaCyc_GI79_2870_MONOMER | -
Xanthosine-5'-phosphate:ammonia ligase (AMP-forming) | 2 H(+) + diphosphate(3-) + GMP(3-) + AMP <-> NH4(+) + 5'-xanthylate(2-) + ATP | intracellular | 6.3.4.1, 6.3.5.2 | GFO_2228 or MetaCyc_GI79_2228_MONOMER | -
Adenosine aminohydrolase | H(+) + H2O + adenosine <-> NH4(+) + inosine | intracellular | 3.5.4.4 | - | -
Inosine 5'-monophosphate phosphohydrolase | inosine + phosphate <-> IMP(2-) + H2O | intracellular | 3.1.3.1, 3.1.3.31, 3.1.3.5 | GFO_0643 or GFO_0644 or GFO_1276 or GFO_1279 or GFO_1282 or GFO_2964 | -
IMP:L-aspartate ligase (GDP-forming) | H(+) + IMP(2-) + L-aspartate(1-) + GTP <-> 2 H(+) + GDP(2-) + N(6)-(1,2-dicarboxylatoethyl)-AMP(4-) + phosphate | intracellular | 6.3.4.4 | GFO_0776 or MetaCyc_GI79_776_MONOMER | -
N6-(1,2-dicarboxyethyl)AMP AMP-lyase (fumarate-forming) | AMP + fumarate(2-) <-> N(6)-(1,2-dicarboxylatoethyl)-AMP(4-) | intracellular | 4.3.2.2 | GFO_1092 or MetaCyc_GI79_1092_MONOMER | -
ATP:GMP phosphotransferase | H(+) + GMP(3-) + ATP <-> GDP(2-) + ADP | intracellular | 2.7.4.8 | GFO_3432 or MetaCyc_GI79_3432_MONOMER | -
polyribonucleotide:phosphate guanylyltransferase | A 3'-phosphopolynucleotide + phosphate <-> GDP(2-) + A 3'-phosphopolynucleotide | intracellular | 2.7.7.8 | GFO_0380 | -
polyribonucleotide:phosphate adenylyltransferase | A 3'-phosphopolynucleotide + phosphate <-> A 3'-phosphopolynucleotide + ADP | intracellular | 2.7.7.8 | GFO_0380 | -
ATP:polynucleotide adenylyltransferase | ATP + A 3'-phosphopolynucleotide <-> diphosphate(3-) + A 3'-phosphopolynucleotide | intracellular | 2.7.7.19, 2.7.7.48, 2.7.7.6 | GFO_2369 or GFO_2370 or GFO_2814 | -
GTP:RNA guanylyltransferase (DNA-directed) | A 3'-phosphopolynucleotide + GTP <-> diphosphate(3-) + A 3'-phosphopolynucleotide | intracellular | 2.7.7.48, 2.7.7.6 | GFO_2369 or GFO_2370 or GFO_2814 | -
ATP diphosphate-lyase (cyclizing; 3',5'-cyclic-AMP-forming) | ATP <-> diphosphate(3-) + 3',5'-cyclic AMP(1-) | intracellular | 4.6.1.1 | GFO_3390 or MetaCyc_GI79_3390_MONOMER | -
Deoxyadenosine 5'-triphosphate:DNA deoxynucleotidyltransferase (DNA-directed) | diphosphate(3-) + DNA <-> dATP + DNA | intracellular | 2.7.7.7 | GFO_0140 or GFO_0663 or GFO_1830 or GFO_1914 or GFO_2248 or GFO_2314 or GFO_2655 or GFO_3028 or GFO_3078 or GFO_3295 | -
ATP:dADP phosphotransferase | ATP + dADP <-> dATP + ADP | intracellular | 2.7.4.6 | GFO_0790 or GFO_3386 or MetaCyc_GI79_790_MONOMER | -
dATP:pyruvate 2-O-phosphotransferase | pyruvate + dATP <-> H(+) + dADP + phosphoenolpyruvate | intracellular | 2.7.1.40 | GFO_3386 or GFO_0790 | -
2'-Deoxyadenosine 5'-diphosphate:oxidized-thioredoxin 2'-oxidoreductase | thioredoxin + ADP <-> thioredoxin disulfide + H2O + dADP | intracellular | 1.17.4.1 | GFO_2142 or GFO_3475 or GFO_3476 or MetaCyc_GI79_2142_MONOMER or MetaCyc_GI79_3475_MONOMER or MetaCyc_GI79_3476_MONOMER | -
ATP:dAMP phosphotransferase | dADP + ADP <-> ATP + dAMP | intracellular | 2.7.4.11, 2.7.4.3 | GFO_2868 | -
2'-Deoxyadenosine 5'-monophosphate phosphohydrolase | H2O + dAMP <-> 2'-deoxyadenosine + phosphate | intracellular | 3.1.3.5 | GFO_0643 or GFO_0644 or GFO_1276 or GFO_1279 or GFO_1282 or GFO_2964 | -
Deoxyadenosine:orthophosphate ribosyltransferase | adenine + 2-deoxy-alpha-D-ribose 1-phosphate(2-) <-> 2'-deoxyadenosine + phosphate | intracellular | 2.4.2.1, 2.4.2.4 | GFO_1416 or GFO_3610 | -
ATP:deoxyadenosine 5'-phosphotransferase | H(+) + dAMP + ADP <-> ATP + 2'-deoxyadenosine | intracellular | 2.7.1.74, 2.7.1.76 | GFO_0643 or GFO_0644 or GFO_1276 or GFO_1279 or GFO_1282 or GFO_2964 or MetaCyc_GI79_303_MONOMER | -
Deoxyadenosine aminohydrolase | H(+) + H2O + 2'-deoxyadenosine <-> NH4(+) + 2'-deoxyinosine | intracellular | 3.5.4.17, 3.5.4.4 | - | -
Deoxyinosine:orthophosphate ribosyltransferase | hypoxanthine + 2-deoxy-alpha-D-ribose 1-phosphate(2-) <-> phosphate + 2'-deoxyinosine | intracellular | 2.4.2.1, 2.4.2.4 | GFO_1416 or GFO_3610 | -
dGTP:pyruvate 2-O-phosphotransferase | pyruvate + dGTP(3-) <-> H(+) + dGDP + phosphoenolpyruvate | intracellular | 2.7.1.40 | GFO_3386 or GFO_0790 | -
ATP:dGDP phosphotransferase | H(+) + ATP + dGDP <-> dGTP(3-) + ADP | intracellular | 2.7.4.6 | GFO_0790 or GFO_3386 or MetaCyc_GI79_790_MONOMER | -
Deoxyguanosine 5'-triphosphate:DNA deoxynucleotidyltransferase (DNA-directed) | diphosphate(3-) + DNA <-> dGTP(3-) + DNA | intracellular | 2.7.7.7 | GFO_0140 or GFO_0663 or GFO_1830 or GFO_1914 or GFO_2248 or GFO_2314 or GFO_2655 or GFO_3028 or GFO_3078 or GFO_3295 | -
AMP:diphosphate phospho-D-ribosyltransferase | adenine + 5-phosphoribosyl diphosphate <-> diphosphate(3-) + AMP | intracellular | 2.4.2.7, 2.4.2.8 | GFO_0464 or MetaCyc_GI79_464_MONOMER | -
ATP:sulfate adenylyltransferase | H(+) + ATP + sulfate <-> diphosphate(3-) + adenosine 5'-phosphosulfate | intracellular | 2.7.7.4 | GFO_0324 or GFO_0325 or MetaCyc_GI79_324_MONOMER or MetaCyc_GI79_325_MONOMER | -
ATP:adenylylsulfate 3'-phosphotransferase | H(+) + 3'-phosphoadenosine-5'-phosphosulfate + ADP <-> adenosine 5'-phosphosulfate + ATP | intracellular | 2.7.1.25 | MetaCyc_GI79_325_MONOMER | -
Inosine 5'-triphosphate pyrophosphohydrolase | H2O + ITP(3-) <-> H(+) + diphosphate(3-) + IMP(2-) | intracellular | 3.6.1.-, 3.6.1.19, 3.6.1.8 | GFO_0764 or GFO_1100 | -
IMP:NAD+ oxidoreductase | H(+) + NADH(2-) + 5'-xanthylate(2-) <-> IMP(2-) + H2O + NAD(+) | intracellular | 1.1.1.205 | GFO_2510 or MetaCyc_GI79_2510_MONOMER | -
IMP 1,2-hydrolase (decyclizing) | IMP(2-) + H2O <-> 5-formamido-1-(5-phospho-D-ribosyl)imidazole-4-carboxamide(2-) | intracellular | 2.1.2.3, 3.5.4.10 | GFO_2957 or MetaCyc_GI79_2957_MONOMER | -
10-Formyltetrahydrofolate:5'-phosphoribosyl-5-amino-4-imidazolecarboxamide formyltransferase | 10-formyltetrahydrofolate(2-) + 5-amino-1-(5-phospho-D-ribosyl)imidazole-4-carboxamide(2-) <-> 5-formamido-1-(5-phospho-D-ribosyl)imidazole-4-carboxamide(2-) + (6S)-5,6,7,8-tetrahydrofolate | intracellular | 2.1.2.3 | GFO_2957 or GFO_3381 or MetaCyc_GI79_2957_MONOMER | -
5-formaminoimidazole-4-carboxamide-1-beta-D-ribofuranosyl 5'-monophosphate synthetase | ATP + 5-amino-1-(5-phospho-D-ribosyl)imidazole-4-carboxamide(2-) + formate <-> 5-formamido-1-(5-phospho-D-ribosyl)imidazole-4-carboxamide(2-) + ADP + phosphate | intracellular | 6.3.4.- | GFO_2957 | -
10-Formyltetrahydrofolate:5'-phosphoribosylglycinamide formyltransferase | H(+) + N(2)-formyl-N(1)-(5-phospho-D-ribosyl)glycinamide(2-) + (6S)-5,6,7,8-tetrahydrofolate <-> 10-formyltetrahydrofolate(2-) + N(1)-(5-phospho-D-ribosyl)glycinamide(1-) | intracellular | 2.1.2.2 | GFO_3381 or GFO_2957 or MetaCyc_GI79_3381_MONOMER | -
5-Phospho-D-ribosylamine:glycine ligase (ADP-forming) | H(+) + N(1)-(5-phospho-D-ribosyl)glycinamide(1-) + ADP + phosphate <-> glycine + ATP + 5-phosphonato-D-ribosylaminium(1-) | intracellular | 6.3.4.13 | GFO_3282 or MetaCyc_GI79_3282_MONOMER | -
hypoxanthine:NAD+ oxidoreductase | H2O + hypoxanthine + NAD(+) <-> H(+) + NADH(2-) + 9H-xanthine | intracellular | 1.1.1.204, 1.17.1.4 | GFO_0441 or GFO_0442 or GFO_0443 | -
xanthine:NAD+ oxidoreductase | H(+) + NADH(2-) + 7,9-dihydro-1H-purine-2,6,8(3H)-trione <-> 9H-xanthine + H2O + NAD(+) | intracellular | 1.1.1.204, 1.17.1.4 | GFO_0441 or GFO_0442 or GFO_0443 | -
Xanthosine:orthophosphate ribosyltransferase | 9H-xanthine + alpha-D-ribose 1-phosphate(2-) <-> xanthosine + phosphate | intracellular | 2.4.2.-, 2.4.2.1 | GFO_1416 or GFO_3610 or MetaCyc_GI79_1416_MONOMER or MetaCyc_GI79_3610_MONOMER | -
Xanthosine 5'-phosphate phosphohydrolase | H2O + 5'-xanthylate(2-) <-> xanthosine + phosphate | intracellular | 3.1.3.5 | GFO_0643 or GFO_0644 or GFO_1276 or GFO_1279 or GFO_1282 or GFO_2964 | -
Hypoxanthine:oxygen oxidoreductase | H2O + hypoxanthine + dioxygen <-> 9H-xanthine + hydrogen peroxide | intracellular | 1.17.1.4, 1.17.3.2, 1.2.3.11 | GFO_0441 or GFO_0442 or GFO_0443 | -
Xanthine:oxygen oxidoreductase | hydrogen peroxide + 7,9-dihydro-1H-purine-2,6,8(3H)-trione <-> 9H-xanthine + H2O + dioxygen | intracellular | 1.17.3.2 | GFO_0441 or GFO_0442 or GFO_0443 | -
XMP:pyrophosphate phosphoribosyltransferase | 9H-xanthine + 5-phosphoribosyl diphosphate <-> diphosphate(3-) + 5'-xanthylate(2-) | intracellular | 2.4.2.22, 2.4.2.8 | - | -
GTP diphosphohydrolase (diphosphate-forming) | H2O + GTP <-> H(+) + diphosphate(3-) + GMP(3-) | intracellular | 3.5.4.25, 3.6.1.19, 3.6.1.55, 3.6.1.8, 3.6.1.9 | GFO_0764 or GFO_1100 | -
Guanosine 5'-monophosphate phosphohydrolase | guanosine + phosphate <-> GMP(3-) + H2O | intracellular | 3.1.3.1, 3.1.3.2, 3.1.3.25, 3.1.3.31, 3.1.3.5, 3.1.3.6, 3.6.1.11 | GFO_0643 or GFO_0644 or GFO_1276 or GFO_1279 or GFO_1282 or GFO_2964 | -
GMP:diphosphate 5-phospho-alpha-D-ribosyltransferase | guanine + 5-phosphoribosyl diphosphate <-> diphosphate(3-) + GMP(3-) | intracellular | 2.4.2.22, 2.4.2.7, 2.4.2.8 | GFO_0464 or MetaCyc_GI79_2868_MONOMER | -
XTP pyrophosphohydrolase | H(+) + diphosphate(3-) + 5'-xanthylate(2-) <-> XTP(3-) + H2O | intracellular | 3.6.1.-, 3.6.1.19 | GFO_0764 or GFO_1100 | -
2'-Deoxyinosine-5'-triphosphate pyrophosphohydrolase | dITP + H2O <-> H(+) + diphosphate(3-) + dIMP | intracellular | 3.6.1.-, 3.6.1.19 | GFO_0764 or GFO_1100 | -
GTP diphosphate-lyase (cyclizing; 3',5'-cyclic-GMP-forming) | diphosphate(3-) + 3',5'-cyclic GMP(1-) <-> GTP | intracellular | 4.6.1.1, 4.6.1.2 | GFO_3390 or MetaCyc_GI79_18_MONOMER or MetaCyc_GI79_37_MONOMER | -
1-(5'-Phosphoribosyl)-5-amino-4-imidazolecarboxamide:pyrophosphate phosphoribosyltransferase | 5-phosphoribosyl diphosphate + 5-amino-4-imidazolecarboxyamide <-> diphosphate(3-) + 5-amino-1-(5-phospho-D-ribosyl)imidazole-4-carboxamide(2-) | intracellular | 2.4.2.7 | GFO_0464 | -
1-(5'-Phosphoribosyl)-5-amino-4-(N-succinocarboxamide)-imidazole AMP-lyase | (2S)-2-[5-amino-1-(5-O-phosphonato-beta-D-ribosyl)imidazole-4-carboxamido]succinate <-> 5-amino-1-(5-phospho-D-ribosyl)imidazole-4-carboxamide(2-) + fumarate(2-) | intracellular | 4.3.2.2 | GFO_1092 or MetaCyc_GI79_1092_MONOMER | -
guanosine-3',5'-bis(diphosphate) 3'-diphosphohydrolase | H(+) + guanosine 3',5'-bis(diphosphate) + H2O <-> diphosphate(3-) + GDP(2-) | intracellular | 3.1.7.2 | MetaCyc_GI79_778_MONOMER | -
ATP:GDP phosphotransferase | H(+) + GTP + ADP <-> ATP + GDP(2-) | intracellular | 2.7.4.6, 2.7.4.8 | GFO_0790 or GFO_3386 or MetaCyc_GI79_790_MONOMER | -
GTP phosphohydrolase | H(+) + H2O + GTP <-> H(+) + GDP(2-) + phosphate | intracellular | 3.6.1.15, 3.6.1.3, 3.6.1.5, 3.6.5.-, 3.6.5.1, 3.6.5.2, 3.6.5.3, 3.6.5.4, 3.6.5.5, 3.6.5.6, 3.6.5.n1 | MetaCyc_GI79_2867_MONOMER or MetaCyc_GI79_2378_MONOMER | -
inosine:phosphate alpha-D-ribosyltransferase | hypoxanthine + alpha-D-ribose 1-phosphate(2-) <-> inosine + phosphate | intracellular | 2.4.2.1, 2.4.2.15, 2.4.2.44 | GFO_1416 or GFO_3610 | -
ATP:D-ribose-5-phosphate diphosphotransferase | H(+) + AMP + 5-phosphoribosyl diphosphate <-> ATP + D-ribose 5-phosphate | intracellular | 2.7.6.1 | GFO_3498 or MetaCyc_GI79_3498_MONOMER | -
1-(5-Phosphoribosyl)-5-amino-4-carboxyimidazole:L-aspartate ligase (ADP-forming) | H(+) + (2S)-2-[5-amino-1-(5-O-phosphonato-beta-D-ribosyl)imidazole-4-carboxamido]succinate + ADP + phosphate <-> ATP + L-aspartate(1-) + 5-amino-1-(5-phosphonato-D-ribosyl)imidazole-4-carboxylate | intracellular | 6.3.2.6 | GFO_1908 or MetaCyc_GI79_1908_MONOMER | -
5-carboxyamino-1-(5-phospho-D-ribosyl)imidazole carboxymutase | 5-amino-1-(5-phosphonato-D-ribosyl)imidazole-4-carboxylate <-> 5-carboxylatoamino-1-(5-O-phosphonato-D-ribosyl)imidazole(3-) | intracellular | 5.4.99.18 | GFO_2870 or MetaCyc_GI79_2870_MONOMER | -
ATP:ADP phosphatransferase | ATP + ADP <-> ATP + ADP | intracellular | 2.4.2.12, 2.7.4.6, 3.6.4.10 | GFO_0790 or GFO_3386 | -
ATP:AMP phosphotransferase | AMP + ATP <-> 2 ADP | intracellular | 2.7.4.3 | GFO_2868 or MetaCyc_GI79_2868_MONOMER | -
ATP:IDP phosphotransferase | H(+) + ATP + IDP <-> ITP(3-) + ADP | intracellular | 2.7.4.6 | GFO_0790 | -
guanosine 3'-diphosphate 5'-triphosphate 5'-phosphohydrolase | 2 H(+) + guanosine 3',5'-bis(diphosphate) + phosphate <-> H(+) + guanosine 3'-diphosphate 5'-triphosphate + H2O | intracellular | 3.6.1.11, 3.6.1.40 | GFO_1832 or GFO_3499 or MetaCyc_GI79_3499_MONOMER | -
ATP:GTP 3'-diphosphotransferase | H(+) + AMP + guanosine 3'-diphosphate 5'-triphosphate <-> ATP + GTP | intracellular | 2.7.6.5 | GFO_0778 or MetaCyc_GI79_778_MONOMER | -
ATP:dIDP phosphotransferase | dIDP + ATP <-> dITP + ADP | intracellular | 2.7.4.6 | GFO_0790 | -
ATP:adenosine 5'-phosphotransferase | H(+) + AMP + ADP <-> adenosine + ATP | intracellular | 2.7.1.20, 2.7.1.74 | GFO_0643 or GFO_0644 or GFO_1276 or GFO_1279 or GFO_1282 or GFO_2964 | -
Adenosine 5'-monophosphate phosphohydrolase | adenosine + phosphate <-> AMP + H2O | intracellular | 3.1.3.1, 3.1.3.2, 3.1.3.31, 3.1.3.5, 3.1.3.6, 3.6.1.11, 3.6.1.5, 3.6.1.9 | GFO_0643 or GFO_0644 or GFO_1276 or GFO_1279 or GFO_1282 or GFO_2964 | -
Adenosine:phosphate alpha-D-ribosyltransferase | adenosine + phosphate <-> adenine + alpha-D-ribose 1-phosphate(2-) | intracellular | 2.4.2.1, 2.4.2.28 | GFO_1416 or GFO_3610 | -
Adenosine ribohydrolase | H2O + adenosine <-> adenine + beta-D-ribose | intracellular | 3.2.2.1, 3.2.2.7, 3.2.2.8 | GFO_1416 or GFO_3610 | -
guanosine:phosphate alpha-D-ribosyltransferase | guanine + alpha-D-ribose 1-phosphate(2-) <-> guanosine + phosphate | intracellular | 2.4.2.1, 2.4.2.15 | GFO_1416 or GFO_3610 or MetaCyc_GI79_1416_MONOMER or MetaCyc_GI79_3610_MONOMER | -

Subsystem: Purine metabolism